iEZ475 (AndrasHartmann/OptPipe): Cofactor and Prosthetic Group Biosynthesis
Organism: an organism or community that the file does not name
54 reactions and 54 genes.

1. ppnK
   ATP C10H12N5O13P3 + NAD+ <=> ADP C10H12N5O10P2 + NADP+  (cytoplasm)
   Genes: ppnK

2. r3.5.1.19 (r3_5_1_19)
   H2O + Nicotinamide <=> H+ + Ammonia + Nicotinate  (cytoplasm)
   Genes: r3.5.1.19

3. r2.4.2.11 (r2_4_2_11)
   ATP C10H12N5O13P3 + H2O + 5-Phospho-alpha-D-ribose 1-diphosphate + Nicotinate => H+ + ADP C10H12N5O10P2 + Phosphate + Diphosphate + Nicotinate D-ribonucleotide  (cytoplasm)
   Genes: r2.4.2.11

4. r2.7.7.18 (r2_7_7_18)
   ATP C10H12N5O13P3 + Nicotinate D-ribonucleotide => Diphosphate + Deamino-NAD+  (cytoplasm)
   Genes: r2.7.7.18

5. nadE
   ATP C10H12N5O13P3 + Ammonia + Deamino-NAD+ => NAD+ + AMP C10H12N5O7P + Diphosphate  (cytoplasm)
   Genes: nadE

6. r6.3.5.1 (r6_3_5_1)
   ATP C10H12N5O13P3 + H2O + L-Glutamine + Deamino-NAD+ => NAD+ + AMP C10H12N5O7P + L-Glutamate + Diphosphate  (cytoplasm)
   Genes: r6.3.5.1

7. r6.3.5.8 (r6_3_5_8)
   L-Glutamine + Chorismate <=> L-Glutamate + 4-amino-4-deoxychorismate  (cytoplasm)
   Genes: r6.3.5.8

8. r4.1.3.58 (r4_1_3_58)
   4-amino-4-deoxychorismate <=> Pyruvate + 4-Aminobenzoate  (cytoplasm)
   Genes: r4.1.3.58

9. sulI
   4-Aminobenzoate + 6-hydroxymethyl-dihydropterin pyrophosphate => H+ + Diphosphate + Dihydropteroate  (cytoplasm)
   Genes: sulI

10. folC
   ATP C10H12N5O13P3 + L-Glutamate + Dihydropteroate => ADP C10H12N5O10P2 + Phosphate + 7,8-Dihydrofolate  (cytoplasm)
   Genes: folC

11. folA
   H+ + NADPH + 7,8-Dihydrofolate <=> NADP+ + 5,6,7,8-Tetrahydrofolate  (cytoplasm)
   Genes: folA

12. NCgl0233+NCgl1244 (NCgl0233_NCgl1244)
   ATP C10H12N5O13P3 + L-Glutamate + TRNA (Glu) => AMP C10H12N5O7P + Diphosphate + L-Glutamyl-tRNA(Glu)  (cytoplasm)
   Genes: NCgl0233+NCgl1244

13. hemA
   H+ + NADPH + L-Glutamyl-tRNA(Glu) => NADP+ + TRNA (Glu) + L-Glutamate 1-semialdehyde  (cytoplasm)
   Genes: hemA

14. hemL
   L-Glutamate 1-semialdehyde => 5-Amino-4-oxopentanoate  (cytoplasm)
   Genes: hemL

15. hemB
   2 5-Amino-4-oxopentanoate <=> H+ + 2 H2O + Porphobilinogen  (cytoplasm)
   Genes: hemB

16. hemC
   H2O + 4 Porphobilinogen => 4 Ammonia + Hydroxymethylbilane  (cytoplasm)
   Genes: hemC

17. hemD
   Hydroxymethylbilane => H2O + Uroporphyrinogen III  (cytoplasm)
   Genes: hemD

18. hemE
   4 H+ + Uroporphyrinogen III => 4 CO2 + Coproporphyrinogen III  (cytoplasm)
   Genes: hemE

19. hemN
   2 H+ + O2 + Coproporphyrinogen III => 2 H2O + 2 CO2 + Protoporphyrinogen IX  (cytoplasm)
   Genes: hemN

20. hemG
   1.5 O2 + Protoporphyrinogen IX => 3 H2O + Protoporphyrin  (cytoplasm)
   Genes: hemG

21. hemH
   Protoporphyrin + Fe2+ => 2 H+ + Protoheme C34H30FeN4O4  (cytoplasm)
   Genes: hemH

22. ctaB
   H2O + Protoheme C34H30FeN4O4 + Farnesyl diphosphate => Diphosphate + Heme O C49H56FeN4O5  (cytoplasm)
   Genes: ctaB

23. panB
   H2O + 5,10-Methylenetetrahydrofolate + 3-Methyl-2-oxobutanoate => 5,6,7,8-Tetrahydrofolate + 2-Dehydropantoate  (cytoplasm)
   Genes: panB

24. panE
   H+ + NADPH + 2-Dehydropantoate => NADP+ + pant_R  (cytoplasm)
   Genes: panE

25. panC
   ATP C10H12N5O13P3 + pant_R + Beta-Alanine => AMP C10H12N5O7P + Diphosphate + pnto_R  (cytoplasm)
   Genes: panC

26. coaA
   ATP C10H12N5O13P3 + pnto_R => ADP C10H12N5O10P2 + D-4'-Phosphopantothenate  (cytoplasm)
   Genes: coaA

27. Phosphopantothenate-cysteine ligase (PPNCL2), EC 6.3.2.5
   CTP C9H12N3O14P3 + L-Cysteine + D-4'-Phosphopantothenate <=> CMP C9H12N3O8P + Diphosphate + N-((R)-4-Phosphopantothenoyl)-L-cysteine  (cytoplasm)
   Genes: PPNCL2

28. Phosphopantothenoylcysteine decarboxylase (PPCDC), EC 4.1.1.36
   N-((R)-4-Phosphopantothenoyl)-L-cysteine <=> CO2 + Pantetheine 4'-phosphate  (cytoplasm)
   Genes: PPCDC

29. coaD
   ATP C10H12N5O13P3 + Pantetheine 4'-phosphate => Diphosphate + Dephospho-CoA  (cytoplasm)
   Genes: coaD

30. coaE
   ATP C10H12N5O13P3 + Dephospho-CoA => ADP C10H12N5O10P2 + CoA  (cytoplasm)
   Genes: coaE

31. panD
   L-Aspartate => CO2 + Beta-Alanine  (cytoplasm)
   Genes: panD

32. ribA
   3 H2O + GTP C10H12N5O14P3 => Formate + Diphosphate + 2,5-Diamino-6-(ribosylamino)-4-(3H)-pyrimidinone 5'-phosphate  (cytoplasm)
   Genes: ribA

33. ribG
   H2O + 2,5-Diamino-6-(ribosylamino)-4-(3H)-pyrimidinone 5'-phosphate <=> Ammonia + 5-Amino-6-(5'-phosphoribosylamino)uracil  (cytoplasm)
   Genes: ribG

34. NCgl1535
   H+ + NADPH + 5-Amino-6-(5'-phosphoribosylamino)uracil => NADP+ + 5-Amino-6-(5'-phosphoribitylamino)uracil  (cytoplasm)
   Genes: NCgl1535

35. ribH
   H2O + 5-Amino-6-(5'-phosphoribitylamino)uracil <=> 3 H+ + Phosphate + 4-(1-D-Ribitylamino)-5-aminouracil  (cytoplasm)
   Genes: ribH

36. rib_2
   3,4-dihydroxy-2-butanone 4-phosphate + 4-(1-D-Ribitylamino)-5-aminouracil <=> 7 H+ + Phosphate + O2 + 6,7-Dimethyl-8-(1-D-ribityl)lumazine  (cytoplasm)
   Genes: rib_2

37. rib_3
   2 6,7-Dimethyl-8-(1-D-ribityl)lumazine => 4-(1-D-Ribitylamino)-5-aminouracil + Riboflavin C17H20N4O6  (cytoplasm)
   Genes: rib_3

38. ribF
   ATP C10H12N5O13P3 + Riboflavin C17H20N4O6 => ADP C10H12N5O10P2 + FMN C17H19N4O9P  (cytoplasm)
   Genes: ribF

39. rib_4
   ATP C10H12N5O13P3 + FMN C17H19N4O9P <=> Diphosphate + FAD  (cytoplasm)
   Genes: rib_4

40. rib_1
   D-Ribulose 5-phosphate <=> Formate + 3,4-dihydroxy-2-butanone 4-phosphate  (cytoplasm)
   Genes: rib_1

41. folE
   H2O + GTP C10H12N5O14P3 => Formate + 2-Amino-4-hydroxy-6-(erythro-1,2,3-trihydroxypropyl)dihydropteridine triphosphate  (cytoplasm)
   Genes: folE

42. phoB
   H2O + 2-Amino-4-hydroxy-6-(erythro-1,2,3-trihydroxypropyl)dihydropteridine triphosphate <=> Diphosphate + Dihydroneopterin monophosphate  (cytoplasm)
   Genes: phoB

43. folX
   H2O + Dihydroneopterin monophosphate <=> 3 H+ + Phosphate + Dihydroneopterin  (cytoplasm)
   Genes: folX

44. folK
   ATP C10H12N5O13P3 + Dihydroneopterin => AMP C10H12N5O7P + 6-hydroxymethyl dihydropterin  (cytoplasm)
   Genes: folK

45. menF
   Chorismate => Isochorismate  (cytoplasm)
   Genes: menF

46. menD
   2-Oxoglutarate + Isochorismate => Pyruvate + CO2 + 2-Succinyl-6-hydroxy-2,4-cyclohexadiene-1-carboxylate  (cytoplasm)
   Genes: menD

47. menC
   2-Succinyl-6-hydroxy-2,4-cyclohexadiene-1-carboxylate => H2O + O-Succinylbenzoate  (cytoplasm)
   Genes: menC

48. menE
   ATP C10H12N5O13P3 + CoA + O-Succinylbenzoate => AMP C10H12N5O7P + Diphosphate + O-Succinylbenzoyl-CoA  (cytoplasm)
   Genes: menE

49. menB
   O-Succinylbenzoyl-CoA => CoA + 1,4-Dihydroxy-2-naphthoate  (cytoplasm)
   Genes: menB

50. menA
   1,4-Dihydroxy-2-naphthoate => H+ + CO2 + 2-Demethylmenaquinone 8  (cytoplasm)
   Genes: menA

51. menG
   S-Adenosyl-L-methionine + 2-Demethylmenaquinone 8 => H+ + Ubiquinone-8 + S-Adenosyl-L-homocysteine  (cytoplasm)
   Genes: menG

52. acpS
   CoA => H+ + ACP + Adenosine 3',5'-bisphosphate  (cytoplasm)
   Genes: acpS

53. bioD
   ATP C10H12N5O13P3 + CO2 + 7,8-Diaminononanoate <=> 3 H+ + ADP C10H12N5O10P2 + Phosphate + Dethiobiotin  (cytoplasm)
   Genes: bioD

54. bioB
   Sulfite + Dethiobiotin <=> Biotin  (cytoplasm)
   Genes: bioB